D-galactose degradation I (Leloir pathway) in an organism or community that the file does not name
Subsystem of Coproplasma_stercorigallinarum_corn_gapFilled_adapted (ParkinsonLab/Chicken_microbiome), a genome-scale metabolic model of an organism or community that the file does not name. It holds 14 reactions and 5 genes.

- UDP-glucose ⇌ UDP-galactose in the cytosol. UDPglucose 4-epimerase (EC 5.1.3.2), encoded by k141_52_1231_2235.
- UDP-glucose + D-Galactose 1-phosphate ⇌ UDP-galactose + Glucose-1-phosphate in the cytosol. UDPglucose:alpha-D-galactose-1-phosphate uridylyltransferase (EC 2.7.7.12), encoded by k141_435_4452_5507.
- Glucose-1-phosphate ⇌ D-glucose-6-phosphate in the cytosol. alpha-D-Glucose 1-phosphate 1,6-phosphomutase (EC 5.4.2.2, 2.7.5.1), encoded by k141_648_660_2192.
- Glucose-1-phosphate ⇌ beta-D-Glucose 6-phosphate in the cytosol. alpha-D-glucose 1,6-phosphomutase (EC 5.4.2.2, 2.7.5.1), encoded by k141_648_660_2192.
- UDP-N-acetylglucosamine ⇌ UDP-N-acetyl-D-galactosamine in the cytosol. UDP-N-acetyl-D-glucosamine 4-epimerase (EC 5.1.3.7), encoded by k141_52_1231_2229.
- Ribose 1-phosphate ⇌ ribose-5-phosphate in the cytosol. D-Ribose 1,5-phosphomutase (EC 5.4.2.2, 2.7.5.1), encoded by k141_648_660_2192.
- D-Glucose ⇌ beta-D-Glucose in the cytosol. D-glucose 1-epimerase (EC 5.1.3.3), no gene assigned.
- dTDPglucose ⇌ dTDP-galactose in the cytosol. dTDPglucose 4-epimerase (EC 5.1.3.2), encoded by k141_52_1231_2235.
- alpha-D-Hexose 1-phosphate ⇌ alpha-D-Hexose 6-phosphate in the cytosol. alpha-D-Hexose 1-phosphate 1,6-phosphomutase (EC 5.4.2.2, 2.7.5.1), encoded by k141_648_660_2192.
- beta D-Galactose ⇌ Galactose in the cytosol. aldose-1-epimerase (EC 5.1.3.3), no gene assigned.
- ATP + Galactose → H+ + ADP + D-Galactose 1-phosphate in the cytosol. ATP:D-galactose 1-phosphotransferase (EC 2.7.1.6), encoded by k141_435_5930_6997.
- Ribose 1-phosphate ⇌ alpha-D-Ribose 5-phosphate in the cytosol. D-Ribose 1,5-phosphomutase (EC 5.4.2.2, 2.7.5.1), encoded by k141_648_660_2192.
- ATP + beta D-Galactose → H+ + ADP + D-Galactose 1-phosphate in the cytosol. ATP:D-galactose 1-phosphotransferase (EC 2.7.1.6), encoded by k141_435_5930_6997.
- ATP + alpha-D-Galactose → H+ + ADP + D-Galactose 1-phosphate in the cytosol. ATP:D-galactose 1-phosphotransferase (EC 2.7.1.6), encoded by k141_435_5930_6997.

Genes: k141_52_1231_2235, k141_52_1231_2229, k141_435_4452_5507, k141_648_660_2192, k141_435_5930_6997